Reactions with no subsystem in an organism or community that the file does not name (part 101 of 106)
Subsystem of modelKMX_SOD (edkerk/pcSecYeastSpecies), a genome-scale metabolic model of an organism or community that the file does not name. It holds 17127 reactions and 738 genes.

16917. r_KLMA_20437_peptide_translation
   1581 ATP + 3162 H2O + 1581 GTP + 52 Val-tRNA(Val) + 54 Ile-tRNA(Ile) + 82 Leu-tRNA(Leu) + 4 Trp-tRNA(Trp) + 17 Met-tRNA(Met) + 9 Cys-tRNA(Cys) + 3 His-tRNA(His) + 7 Tyr-tRNA(Tyr) + 58 Ala-tRNA(Ala) + 32 Asn-tRNA(Asn) + 23 Gln-tRNA(Gln) + 41 Gly-tRNA(Gly) + 66 Lys-tRNA(Lys) + 28 Phe-tRNA(Phe) + 46 Pro-tRNA(Pro) + 56 Ser-tRNA(Ser) + 38 Thr-tRNA(Thr) + 64 Asp-tRNA(Asp) + 44 s_0428 + 66 s_0748 -> 3162 H+ + 1581 ADP + 3162 phosphate + 1581 GDP + 52 tRNA(Val), cytoplasmic + 54 tRNA(Ile), cytoplasmic + 82 tRNA(Leu), cytoplasmic + 4 tRNA(Trp), cytoplasmic + 17 tRNA(Met), cytoplasmic + 9 tRNA(Cys), cytoplasmic + 3 tRNA(His), cytoplasmic + 7 tRNA(Tyr), cytoplasmic + 58 tRNA(Ala), cytoplasmic + 32 tRNA(Asn), cytoplasmic + 23 tRNA(Gln), cytoplasmic + 41 tRNA(Gly), cytoplasmic + 66 tRNA(Lys), cytoplasmic + 28 tRNA(Phe), cytoplasmic + 46 tRNA(Pro), cytoplasmic + 56 tRNA(Ser), cytoplasmic + 38 tRNA(Thr), cytoplasmic + 64 tRNA(Asp), cytoplasmic + 44 s_1583 + 66 s_1591 + KLMA 20437 peptide  (cytoplasm)

16918. r_KLMA_20442_peptide_translation
   767 ATP + 1534 H2O + 767 GTP + 20 Val-tRNA(Val) + 35 Ile-tRNA(Ile) + 46 Leu-tRNA(Leu) + 6 Met-tRNA(Met) + 5 His-tRNA(His) + 5 Tyr-tRNA(Tyr) + 5 Ala-tRNA(Ala) + 10 Asn-tRNA(Asn) + 31 Gln-tRNA(Gln) + 30 Gly-tRNA(Gly) + 35 Lys-tRNA(Lys) + 10 Phe-tRNA(Phe) + 10 Pro-tRNA(Pro) + 25 Ser-tRNA(Ser) + 35 Thr-tRNA(Thr) + 30 Asp-tRNA(Asp) + 20 s_0428 + 25 s_0748 -> 1534 H+ + 767 ADP + 1534 phosphate + 767 GDP + 20 tRNA(Val), cytoplasmic + 35 tRNA(Ile), cytoplasmic + 46 tRNA(Leu), cytoplasmic + 6 tRNA(Met), cytoplasmic + 5 tRNA(His), cytoplasmic + 5 tRNA(Tyr), cytoplasmic + 5 tRNA(Ala), cytoplasmic + 10 tRNA(Asn), cytoplasmic + 31 tRNA(Gln), cytoplasmic + 30 tRNA(Gly), cytoplasmic + 35 tRNA(Lys), cytoplasmic + 10 tRNA(Phe), cytoplasmic + 10 tRNA(Pro), cytoplasmic + 25 tRNA(Ser), cytoplasmic + 35 tRNA(Thr), cytoplasmic + 30 tRNA(Asp), cytoplasmic + 20 s_1583 + 25 s_1591 + KLMA 20442 peptide  (cytoplasm)

16919. r_KLMA_20443_peptide_translation
   3703 ATP + 7406 H2O + 3703 GTP + 124 Val-tRNA(Val) + 140 Ile-tRNA(Ile) + 236 Leu-tRNA(Leu) + 13 Trp-tRNA(Trp) + 35 Met-tRNA(Met) + 29 Cys-tRNA(Cys) + 31 His-tRNA(His) + 51 Tyr-tRNA(Tyr) + 101 Ala-tRNA(Ala) + 102 Asn-tRNA(Asn) + 59 Gln-tRNA(Gln) + 73 Gly-tRNA(Gly) + 152 Lys-tRNA(Lys) + 89 Phe-tRNA(Phe) + 48 Pro-tRNA(Pro) + 199 Ser-tRNA(Ser) + 80 Thr-tRNA(Thr) + 111 Asp-tRNA(Asp) + 62 s_0428 + 116 s_0748 -> 7406 H+ + 3703 ADP + 7406 phosphate + 3703 GDP + 124 tRNA(Val), cytoplasmic + 140 tRNA(Ile), cytoplasmic + 236 tRNA(Leu), cytoplasmic + 13 tRNA(Trp), cytoplasmic + 35 tRNA(Met), cytoplasmic + 29 tRNA(Cys), cytoplasmic + 31 tRNA(His), cytoplasmic + 51 tRNA(Tyr), cytoplasmic + 101 tRNA(Ala), cytoplasmic + 102 tRNA(Asn), cytoplasmic + 59 tRNA(Gln), cytoplasmic + 73 tRNA(Gly), cytoplasmic + 152 tRNA(Lys), cytoplasmic + 89 tRNA(Phe), cytoplasmic + 48 tRNA(Pro), cytoplasmic + 199 tRNA(Ser), cytoplasmic + 80 tRNA(Thr), cytoplasmic + 111 tRNA(Asp), cytoplasmic + 62 s_1583 + 116 s_1591 + KLMA 20443 peptide  (cytoplasm)

16920. r_KLMA_20478_peptide_translation
   959 ATP + 1918 H2O + 959 GTP + 35 Val-tRNA(Val) + 24 Ile-tRNA(Ile) + 44 Leu-tRNA(Leu) + 6 Trp-tRNA(Trp) + 11 Met-tRNA(Met) + 9 Cys-tRNA(Cys) + 8 His-tRNA(His) + 15 Tyr-tRNA(Tyr) + 31 Ala-tRNA(Ala) + 14 Asn-tRNA(Asn) + 10 Gln-tRNA(Gln) + 27 Gly-tRNA(Gly) + 67 Lys-tRNA(Lys) + 4 Phe-tRNA(Phe) + 21 Pro-tRNA(Pro) + 29 Ser-tRNA(Ser) + 21 Thr-tRNA(Thr) + 29 Asp-tRNA(Asp) + 27 s_0428 + 47 s_0748 -> 1918 H+ + 959 ADP + 1918 phosphate + 959 GDP + 35 tRNA(Val), cytoplasmic + 24 tRNA(Ile), cytoplasmic + 44 tRNA(Leu), cytoplasmic + 6 tRNA(Trp), cytoplasmic + 11 tRNA(Met), cytoplasmic + 9 tRNA(Cys), cytoplasmic + 8 tRNA(His), cytoplasmic + 15 tRNA(Tyr), cytoplasmic + 31 tRNA(Ala), cytoplasmic + 14 tRNA(Asn), cytoplasmic + 10 tRNA(Gln), cytoplasmic + 27 tRNA(Gly), cytoplasmic + 67 tRNA(Lys), cytoplasmic + 4 tRNA(Phe), cytoplasmic + 21 tRNA(Pro), cytoplasmic + 29 tRNA(Ser), cytoplasmic + 21 tRNA(Thr), cytoplasmic + 29 tRNA(Asp), cytoplasmic + 27 s_1583 + 47 s_1591 + KLMA 20478 peptide  (cytoplasm)

16921. r_KLMA_20482_peptide_translation
   645 ATP + 1290 H2O + 645 GTP + 19 Val-tRNA(Val) + 30 Ile-tRNA(Ile) + 33 Leu-tRNA(Leu) + Trp-tRNA(Trp) + 4 Met-tRNA(Met) + 2 Cys-tRNA(Cys) + 2 His-tRNA(His) + 3 Tyr-tRNA(Tyr) + 18 Ala-tRNA(Ala) + 16 Asn-tRNA(Asn) + 11 Gln-tRNA(Gln) + 10 Gly-tRNA(Gly) + 34 Lys-tRNA(Lys) + 10 Phe-tRNA(Phe) + 14 Pro-tRNA(Pro) + 22 Ser-tRNA(Ser) + 16 Thr-tRNA(Thr) + 19 Asp-tRNA(Asp) + 28 s_0428 + 30 s_0748 -> 1290 H+ + 645 ADP + 1290 phosphate + 645 GDP + 19 tRNA(Val), cytoplasmic + 30 tRNA(Ile), cytoplasmic + 33 tRNA(Leu), cytoplasmic + tRNA(Trp), cytoplasmic + 4 tRNA(Met), cytoplasmic + 2 tRNA(Cys), cytoplasmic + 2 tRNA(His), cytoplasmic + 3 tRNA(Tyr), cytoplasmic + 18 tRNA(Ala), cytoplasmic + 16 tRNA(Asn), cytoplasmic + 11 tRNA(Gln), cytoplasmic + 10 tRNA(Gly), cytoplasmic + 34 tRNA(Lys), cytoplasmic + 10 tRNA(Phe), cytoplasmic + 14 tRNA(Pro), cytoplasmic + 22 tRNA(Ser), cytoplasmic + 16 tRNA(Thr), cytoplasmic + 19 tRNA(Asp), cytoplasmic + 28 s_1583 + 30 s_1591 + KLMA 20482 peptide  (cytoplasm)

16922. r_KLMA_20492_peptide_translation
   241 ATP + 482 H2O + 241 GTP + 10 Val-tRNA(Val) + 6 Ile-tRNA(Ile) + 4 Leu-tRNA(Leu) + 3 Met-tRNA(Met) + 4 Cys-tRNA(Cys) + 3 His-tRNA(His) + 4 Tyr-tRNA(Tyr) + 17 Ala-tRNA(Ala) + 8 Asn-tRNA(Asn) + 3 Gly-tRNA(Gly) + 12 Lys-tRNA(Lys) + Phe-tRNA(Phe) + 8 Pro-tRNA(Pro) + 8 Ser-tRNA(Ser) + 2 Thr-tRNA(Thr) + 5 Asp-tRNA(Asp) + 19 s_0428 + 3 s_0748 -> 482 H+ + 241 ADP + 482 phosphate + 241 GDP + 10 tRNA(Val), cytoplasmic + 6 tRNA(Ile), cytoplasmic + 4 tRNA(Leu), cytoplasmic + 3 tRNA(Met), cytoplasmic + 4 tRNA(Cys), cytoplasmic + 3 tRNA(His), cytoplasmic + 4 tRNA(Tyr), cytoplasmic + 17 tRNA(Ala), cytoplasmic + 8 tRNA(Asn), cytoplasmic + 3 tRNA(Gly), cytoplasmic + 12 tRNA(Lys), cytoplasmic + tRNA(Phe), cytoplasmic + 8 tRNA(Pro), cytoplasmic + 8 tRNA(Ser), cytoplasmic + 2 tRNA(Thr), cytoplasmic + 5 tRNA(Asp), cytoplasmic + 19 s_1583 + 3 s_1591 + KLMA 20492 peptide  (cytoplasm)

16923. r_KLMA_20495_peptide_translation
   243 ATP + 486 H2O + 243 GTP + 11 Val-tRNA(Val) + 6 Ile-tRNA(Ile) + 7 Leu-tRNA(Leu) + Trp-tRNA(Trp) + 2 Met-tRNA(Met) + 2 His-tRNA(His) + 6 Tyr-tRNA(Tyr) + 6 Ala-tRNA(Ala) + 5 Asn-tRNA(Asn) + 4 Gln-tRNA(Gln) + 6 Gly-tRNA(Gly) + 14 Lys-tRNA(Lys) + 6 Phe-tRNA(Phe) + 4 Pro-tRNA(Pro) + 7 Ser-tRNA(Ser) + 13 Thr-tRNA(Thr) + 7 Asp-tRNA(Asp) + 3 s_0428 + 11 s_0748 -> 486 H+ + 243 ADP + 486 phosphate + 243 GDP + 11 tRNA(Val), cytoplasmic + 6 tRNA(Ile), cytoplasmic + 7 tRNA(Leu), cytoplasmic + tRNA(Trp), cytoplasmic + 2 tRNA(Met), cytoplasmic + 2 tRNA(His), cytoplasmic + 6 tRNA(Tyr), cytoplasmic + 6 tRNA(Ala), cytoplasmic + 5 tRNA(Asn), cytoplasmic + 4 tRNA(Gln), cytoplasmic + 6 tRNA(Gly), cytoplasmic + 14 tRNA(Lys), cytoplasmic + 6 tRNA(Phe), cytoplasmic + 4 tRNA(Pro), cytoplasmic + 7 tRNA(Ser), cytoplasmic + 13 tRNA(Thr), cytoplasmic + 7 tRNA(Asp), cytoplasmic + 3 s_1583 + 11 s_1591 + KLMA 20495 peptide  (cytoplasm)

16924. r_KLMA_20508_peptide_translation
   1293 ATP + 2586 H2O + 1293 GTP + 34 Val-tRNA(Val) + 54 Ile-tRNA(Ile) + 87 Leu-tRNA(Leu) + Trp-tRNA(Trp) + 9 Met-tRNA(Met) + 13 Cys-tRNA(Cys) + 8 His-tRNA(His) + 23 Tyr-tRNA(Tyr) + 35 Ala-tRNA(Ala) + 48 Asn-tRNA(Asn) + 31 Gln-tRNA(Gln) + 18 Gly-tRNA(Gly) + 57 Lys-tRNA(Lys) + 29 Phe-tRNA(Phe) + 24 Pro-tRNA(Pro) + 56 Ser-tRNA(Ser) + 28 Thr-tRNA(Thr) + 45 Asp-tRNA(Asp) + 13 s_0428 + 33 s_0748 -> 2586 H+ + 1293 ADP + 2586 phosphate + 1293 GDP + 34 tRNA(Val), cytoplasmic + 54 tRNA(Ile), cytoplasmic + 87 tRNA(Leu), cytoplasmic + tRNA(Trp), cytoplasmic + 9 tRNA(Met), cytoplasmic + 13 tRNA(Cys), cytoplasmic + 8 tRNA(His), cytoplasmic + 23 tRNA(Tyr), cytoplasmic + 35 tRNA(Ala), cytoplasmic + 48 tRNA(Asn), cytoplasmic + 31 tRNA(Gln), cytoplasmic + 18 tRNA(Gly), cytoplasmic + 57 tRNA(Lys), cytoplasmic + 29 tRNA(Phe), cytoplasmic + 24 tRNA(Pro), cytoplasmic + 56 tRNA(Ser), cytoplasmic + 28 tRNA(Thr), cytoplasmic + 45 tRNA(Asp), cytoplasmic + 13 s_1583 + 33 s_1591 + KLMA 20508 peptide  (cytoplasm)

16925. r_KLMA_20525_peptide_translation
   749 ATP + 1498 H2O + 749 GTP + 27 Val-tRNA(Val) + 19 Ile-tRNA(Ile) + 32 Leu-tRNA(Leu) + 7 Trp-tRNA(Trp) + 13 Met-tRNA(Met) + 4 Cys-tRNA(Cys) + 10 His-tRNA(His) + 26 Tyr-tRNA(Tyr) + 18 Ala-tRNA(Ala) + 21 Asn-tRNA(Asn) + 14 Gln-tRNA(Gln) + 13 Gly-tRNA(Gly) + 27 Lys-tRNA(Lys) + 17 Phe-tRNA(Phe) + 15 Pro-tRNA(Pro) + 18 Ser-tRNA(Ser) + 14 Thr-tRNA(Thr) + 28 Asp-tRNA(Asp) + 26 s_0428 + 25 s_0748 -> 1498 H+ + 749 ADP + 1498 phosphate + 749 GDP + 27 tRNA(Val), cytoplasmic + 19 tRNA(Ile), cytoplasmic + 32 tRNA(Leu), cytoplasmic + 7 tRNA(Trp), cytoplasmic + 13 tRNA(Met), cytoplasmic + 4 tRNA(Cys), cytoplasmic + 10 tRNA(His), cytoplasmic + 26 tRNA(Tyr), cytoplasmic + 18 tRNA(Ala), cytoplasmic + 21 tRNA(Asn), cytoplasmic + 14 tRNA(Gln), cytoplasmic + 13 tRNA(Gly), cytoplasmic + 27 tRNA(Lys), cytoplasmic + 17 tRNA(Phe), cytoplasmic + 15 tRNA(Pro), cytoplasmic + 18 tRNA(Ser), cytoplasmic + 14 tRNA(Thr), cytoplasmic + 28 tRNA(Asp), cytoplasmic + 26 s_1583 + 25 s_1591 + KLMA 20525 peptide  (cytoplasm)

16926. r_KLMA_20540_peptide_translation
   505 ATP + 1010 H2O + 505 GTP + 12 Val-tRNA(Val) + 17 Ile-tRNA(Ile) + 25 Leu-tRNA(Leu) + Trp-tRNA(Trp) + 5 Met-tRNA(Met) + 2 His-tRNA(His) + 16 Tyr-tRNA(Tyr) + 23 Ala-tRNA(Ala) + 9 Asn-tRNA(Asn) + 11 Gln-tRNA(Gln) + 17 Gly-tRNA(Gly) + 17 Lys-tRNA(Lys) + 4 Phe-tRNA(Phe) + 5 Pro-tRNA(Pro) + 18 Ser-tRNA(Ser) + 22 Thr-tRNA(Thr) + 13 Asp-tRNA(Asp) + 12 s_0428 + 23 s_0748 -> 1010 H+ + 505 ADP + 1010 phosphate + 505 GDP + 12 tRNA(Val), cytoplasmic + 17 tRNA(Ile), cytoplasmic + 25 tRNA(Leu), cytoplasmic + tRNA(Trp), cytoplasmic + 5 tRNA(Met), cytoplasmic + 2 tRNA(His), cytoplasmic + 16 tRNA(Tyr), cytoplasmic + 23 tRNA(Ala), cytoplasmic + 9 tRNA(Asn), cytoplasmic + 11 tRNA(Gln), cytoplasmic + 17 tRNA(Gly), cytoplasmic + 17 tRNA(Lys), cytoplasmic + 4 tRNA(Phe), cytoplasmic + 5 tRNA(Pro), cytoplasmic + 18 tRNA(Ser), cytoplasmic + 22 tRNA(Thr), cytoplasmic + 13 tRNA(Asp), cytoplasmic + 12 s_1583 + 23 s_1591 + KLMA 20540 peptide  (cytoplasm)

16927. r_KLMA_20558_peptide_translation
   275 ATP + 550 H2O + 275 GTP + 15 Val-tRNA(Val) + 6 Ile-tRNA(Ile) + 7 Leu-tRNA(Leu) + Trp-tRNA(Trp) + 2 Met-tRNA(Met) + 5 His-tRNA(His) + 4 Tyr-tRNA(Tyr) + 12 Ala-tRNA(Ala) + 4 Asn-tRNA(Asn) + 4 Gln-tRNA(Gln) + 8 Gly-tRNA(Gly) + 22 Lys-tRNA(Lys) + 9 Phe-tRNA(Phe) + 6 Pro-tRNA(Pro) + 4 Ser-tRNA(Ser) + 8 Thr-tRNA(Thr) + 2 Asp-tRNA(Asp) + 8 s_0428 + 10 s_0748 -> 550 H+ + 275 ADP + 550 phosphate + 275 GDP + 15 tRNA(Val), cytoplasmic + 6 tRNA(Ile), cytoplasmic + 7 tRNA(Leu), cytoplasmic + tRNA(Trp), cytoplasmic + 2 tRNA(Met), cytoplasmic + 5 tRNA(His), cytoplasmic + 4 tRNA(Tyr), cytoplasmic + 12 tRNA(Ala), cytoplasmic + 4 tRNA(Asn), cytoplasmic + 4 tRNA(Gln), cytoplasmic + 8 tRNA(Gly), cytoplasmic + 22 tRNA(Lys), cytoplasmic + 9 tRNA(Phe), cytoplasmic + 6 tRNA(Pro), cytoplasmic + 4 tRNA(Ser), cytoplasmic + 8 tRNA(Thr), cytoplasmic + 2 tRNA(Asp), cytoplasmic + 8 s_1583 + 10 s_1591 + KLMA 20558 peptide  (cytoplasm)

16928. r_KLMA_20590_peptide_translation
   221 ATP + 442 H2O + 221 GTP + 4 Val-tRNA(Val) + 6 Ile-tRNA(Ile) + 9 Leu-tRNA(Leu) + 3 Met-tRNA(Met) + 2 Tyr-tRNA(Tyr) + 27 Ala-tRNA(Ala) + Asn-tRNA(Asn) + 2 Gln-tRNA(Gln) + 11 Gly-tRNA(Gly) + 7 Lys-tRNA(Lys) + 3 Phe-tRNA(Phe) + 2 Pro-tRNA(Pro) + 8 Ser-tRNA(Ser) + 2 Thr-tRNA(Thr) + 6 Asp-tRNA(Asp) + 17 s_0748 -> 442 H+ + 221 ADP + 442 phosphate + 221 GDP + 4 tRNA(Val), cytoplasmic + 6 tRNA(Ile), cytoplasmic + 9 tRNA(Leu), cytoplasmic + 3 tRNA(Met), cytoplasmic + 2 tRNA(Tyr), cytoplasmic + 27 tRNA(Ala), cytoplasmic + tRNA(Asn), cytoplasmic + 2 tRNA(Gln), cytoplasmic + 11 tRNA(Gly), cytoplasmic + 7 tRNA(Lys), cytoplasmic + 3 tRNA(Phe), cytoplasmic + 2 tRNA(Pro), cytoplasmic + 8 tRNA(Ser), cytoplasmic + 2 tRNA(Thr), cytoplasmic + 6 tRNA(Asp), cytoplasmic + 17 s_1591 + KLMA 20590 peptide  (cytoplasm)

16929. r_KLMA_20630_peptide_translation
   995 ATP + 1990 H2O + 995 GTP + 29 Val-tRNA(Val) + 18 Ile-tRNA(Ile) + 31 Leu-tRNA(Leu) + 9 Trp-tRNA(Trp) + 7 Met-tRNA(Met) + 2 Cys-tRNA(Cys) + 11 His-tRNA(His) + 12 Tyr-tRNA(Tyr) + 20 Ala-tRNA(Ala) + 47 Asn-tRNA(Asn) + 11 Gln-tRNA(Gln) + 19 Gly-tRNA(Gly) + 51 Lys-tRNA(Lys) + 28 Phe-tRNA(Phe) + 15 Pro-tRNA(Pro) + 35 Ser-tRNA(Ser) + 26 Thr-tRNA(Thr) + 35 Asp-tRNA(Asp) + 31 s_0428 + 60 s_0748 -> 1990 H+ + 995 ADP + 1990 phosphate + 995 GDP + 29 tRNA(Val), cytoplasmic + 18 tRNA(Ile), cytoplasmic + 31 tRNA(Leu), cytoplasmic + 9 tRNA(Trp), cytoplasmic + 7 tRNA(Met), cytoplasmic + 2 tRNA(Cys), cytoplasmic + 11 tRNA(His), cytoplasmic + 12 tRNA(Tyr), cytoplasmic + 20 tRNA(Ala), cytoplasmic + 47 tRNA(Asn), cytoplasmic + 11 tRNA(Gln), cytoplasmic + 19 tRNA(Gly), cytoplasmic + 51 tRNA(Lys), cytoplasmic + 28 tRNA(Phe), cytoplasmic + 15 tRNA(Pro), cytoplasmic + 35 tRNA(Ser), cytoplasmic + 26 tRNA(Thr), cytoplasmic + 35 tRNA(Asp), cytoplasmic + 31 s_1583 + 60 s_1591 + KLMA 20630 peptide  (cytoplasm)

16930. r_KLMA_20656_peptide_translation
   851 ATP + 1702 H2O + 851 GTP + 16 Val-tRNA(Val) + 25 Ile-tRNA(Ile) + 57 Leu-tRNA(Leu) + Trp-tRNA(Trp) + 15 Met-tRNA(Met) + 7 Cys-tRNA(Cys) + 8 His-tRNA(His) + 22 Tyr-tRNA(Tyr) + 34 Ala-tRNA(Ala) + 16 Asn-tRNA(Asn) + 21 Gln-tRNA(Gln) + 15 Gly-tRNA(Gly) + 38 Lys-tRNA(Lys) + 15 Phe-tRNA(Phe) + 7 Pro-tRNA(Pro) + 30 Ser-tRNA(Ser) + 26 Thr-tRNA(Thr) + 29 Asp-tRNA(Asp) + 12 s_0428 + 31 s_0748 -> 1702 H+ + 851 ADP + 1702 phosphate + 851 GDP + 16 tRNA(Val), cytoplasmic + 25 tRNA(Ile), cytoplasmic + 57 tRNA(Leu), cytoplasmic + tRNA(Trp), cytoplasmic + 15 tRNA(Met), cytoplasmic + 7 tRNA(Cys), cytoplasmic + 8 tRNA(His), cytoplasmic + 22 tRNA(Tyr), cytoplasmic + 34 tRNA(Ala), cytoplasmic + 16 tRNA(Asn), cytoplasmic + 21 tRNA(Gln), cytoplasmic + 15 tRNA(Gly), cytoplasmic + 38 tRNA(Lys), cytoplasmic + 15 tRNA(Phe), cytoplasmic + 7 tRNA(Pro), cytoplasmic + 30 tRNA(Ser), cytoplasmic + 26 tRNA(Thr), cytoplasmic + 29 tRNA(Asp), cytoplasmic + 12 s_1583 + 31 s_1591 + KLMA 20656 peptide  (cytoplasm)

16931. r_KLMA_20661_peptide_translation
   503 ATP + 1006 H2O + 503 GTP + 18 Val-tRNA(Val) + 15 Ile-tRNA(Ile) + 23 Leu-tRNA(Leu) + 2 Trp-tRNA(Trp) + 5 Met-tRNA(Met) + 4 His-tRNA(His) + 9 Tyr-tRNA(Tyr) + 22 Ala-tRNA(Ala) + 7 Asn-tRNA(Asn) + 9 Gln-tRNA(Gln) + 23 Gly-tRNA(Gly) + 18 Lys-tRNA(Lys) + 9 Phe-tRNA(Phe) + 12 Pro-tRNA(Pro) + 19 Ser-tRNA(Ser) + 16 Thr-tRNA(Thr) + 14 Asp-tRNA(Asp) + 10 s_0428 + 16 s_0748 -> 1006 H+ + 503 ADP + 1006 phosphate + 503 GDP + 18 tRNA(Val), cytoplasmic + 15 tRNA(Ile), cytoplasmic + 23 tRNA(Leu), cytoplasmic + 2 tRNA(Trp), cytoplasmic + 5 tRNA(Met), cytoplasmic + 4 tRNA(His), cytoplasmic + 9 tRNA(Tyr), cytoplasmic + 22 tRNA(Ala), cytoplasmic + 7 tRNA(Asn), cytoplasmic + 9 tRNA(Gln), cytoplasmic + 23 tRNA(Gly), cytoplasmic + 18 tRNA(Lys), cytoplasmic + 9 tRNA(Phe), cytoplasmic + 12 tRNA(Pro), cytoplasmic + 19 tRNA(Ser), cytoplasmic + 16 tRNA(Thr), cytoplasmic + 14 tRNA(Asp), cytoplasmic + 10 s_1583 + 16 s_1591 + KLMA 20661 peptide  (cytoplasm)

16932. r_KLMA_20662_peptide_translation
   1759 ATP + 3518 H2O + 1759 GTP + 41 Val-tRNA(Val) + 42 Ile-tRNA(Ile) + 57 Leu-tRNA(Leu) + 7 Trp-tRNA(Trp) + 20 Met-tRNA(Met) + 10 His-tRNA(His) + 11 Tyr-tRNA(Tyr) + 54 Ala-tRNA(Ala) + 46 Asn-tRNA(Asn) + 31 Gln-tRNA(Gln) + 42 Gly-tRNA(Gly) + 109 Lys-tRNA(Lys) + 21 Phe-tRNA(Phe) + 22 Pro-tRNA(Pro) + 83 Ser-tRNA(Ser) + 35 Thr-tRNA(Thr) + 84 Asp-tRNA(Asp) + 51 s_0428 + 113 s_0748 -> 3518 H+ + 1759 ADP + 3518 phosphate + 1759 GDP + 41 tRNA(Val), cytoplasmic + 42 tRNA(Ile), cytoplasmic + 57 tRNA(Leu), cytoplasmic + 7 tRNA(Trp), cytoplasmic + 20 tRNA(Met), cytoplasmic + 10 tRNA(His), cytoplasmic + 11 tRNA(Tyr), cytoplasmic + 54 tRNA(Ala), cytoplasmic + 46 tRNA(Asn), cytoplasmic + 31 tRNA(Gln), cytoplasmic + 42 tRNA(Gly), cytoplasmic + 109 tRNA(Lys), cytoplasmic + 21 tRNA(Phe), cytoplasmic + 22 tRNA(Pro), cytoplasmic + 83 tRNA(Ser), cytoplasmic + 35 tRNA(Thr), cytoplasmic + 84 tRNA(Asp), cytoplasmic + 51 s_1583 + 113 s_1591 + KLMA 20662 peptide  (cytoplasm)

16933. r_KLMA_20682_peptide_translation
   1231 ATP + 2462 H2O + 1231 GTP + 32 Val-tRNA(Val) + 29 Ile-tRNA(Ile) + 47 Leu-tRNA(Leu) + 3 Trp-tRNA(Trp) + 9 Met-tRNA(Met) + 5 His-tRNA(His) + 10 Tyr-tRNA(Tyr) + 34 Ala-tRNA(Ala) + 38 Asn-tRNA(Asn) + 26 Gln-tRNA(Gln) + 22 Gly-tRNA(Gly) + 60 Lys-tRNA(Lys) + 21 Phe-tRNA(Phe) + 15 Pro-tRNA(Pro) + 57 Ser-tRNA(Ser) + 25 Thr-tRNA(Thr) + 61 Asp-tRNA(Asp) + 21 s_0428 + 100 s_0748 -> 2462 H+ + 1231 ADP + 2462 phosphate + 1231 GDP + 32 tRNA(Val), cytoplasmic + 29 tRNA(Ile), cytoplasmic + 47 tRNA(Leu), cytoplasmic + 3 tRNA(Trp), cytoplasmic + 9 tRNA(Met), cytoplasmic + 5 tRNA(His), cytoplasmic + 10 tRNA(Tyr), cytoplasmic + 34 tRNA(Ala), cytoplasmic + 38 tRNA(Asn), cytoplasmic + 26 tRNA(Gln), cytoplasmic + 22 tRNA(Gly), cytoplasmic + 60 tRNA(Lys), cytoplasmic + 21 tRNA(Phe), cytoplasmic + 15 tRNA(Pro), cytoplasmic + 57 tRNA(Ser), cytoplasmic + 25 tRNA(Thr), cytoplasmic + 61 tRNA(Asp), cytoplasmic + 21 s_1583 + 100 s_1591 + KLMA 20682 peptide  (cytoplasm)

16934. r_KLMA_20683_peptide_translation
   1321 ATP + 2642 H2O + 1321 GTP + 44 Val-tRNA(Val) + 33 Ile-tRNA(Ile) + 78 Leu-tRNA(Leu) + 2 Trp-tRNA(Trp) + 17 Met-tRNA(Met) + 3 Cys-tRNA(Cys) + 13 His-tRNA(His) + 13 Tyr-tRNA(Tyr) + 49 Ala-tRNA(Ala) + 35 Asn-tRNA(Asn) + 12 Gln-tRNA(Gln) + 21 Gly-tRNA(Gly) + 62 Lys-tRNA(Lys) + 20 Phe-tRNA(Phe) + 22 Pro-tRNA(Pro) + 42 Ser-tRNA(Ser) + 43 Thr-tRNA(Thr) + 39 Asp-tRNA(Asp) + 38 s_0428 + 74 s_0748 -> 2642 H+ + 1321 ADP + 2642 phosphate + 1321 GDP + 44 tRNA(Val), cytoplasmic + 33 tRNA(Ile), cytoplasmic + 78 tRNA(Leu), cytoplasmic + 2 tRNA(Trp), cytoplasmic + 17 tRNA(Met), cytoplasmic + 3 tRNA(Cys), cytoplasmic + 13 tRNA(His), cytoplasmic + 13 tRNA(Tyr), cytoplasmic + 49 tRNA(Ala), cytoplasmic + 35 tRNA(Asn), cytoplasmic + 12 tRNA(Gln), cytoplasmic + 21 tRNA(Gly), cytoplasmic + 62 tRNA(Lys), cytoplasmic + 20 tRNA(Phe), cytoplasmic + 22 tRNA(Pro), cytoplasmic + 42 tRNA(Ser), cytoplasmic + 43 tRNA(Thr), cytoplasmic + 39 tRNA(Asp), cytoplasmic + 38 s_1583 + 74 s_1591 + KLMA 20683 peptide  (cytoplasm)

16935. r_KLMA_20693_peptide_translation
   1555 ATP + 3110 H2O + 1555 GTP + 32 Val-tRNA(Val) + 43 Ile-tRNA(Ile) + 88 Leu-tRNA(Leu) + 2 Trp-tRNA(Trp) + 18 Met-tRNA(Met) + 3 Cys-tRNA(Cys) + 16 His-tRNA(His) + 18 Tyr-tRNA(Tyr) + 48 Ala-tRNA(Ala) + 22 Asn-tRNA(Asn) + 39 Gln-tRNA(Gln) + 36 Gly-tRNA(Gly) + 89 Lys-tRNA(Lys) + 29 Phe-tRNA(Phe) + 27 Pro-tRNA(Pro) + 60 Ser-tRNA(Ser) + 38 Thr-tRNA(Thr) + 57 Asp-tRNA(Asp) + 37 s_0428 + 75 s_0748 -> 3110 H+ + 1555 ADP + 3110 phosphate + 1555 GDP + 32 tRNA(Val), cytoplasmic + 43 tRNA(Ile), cytoplasmic + 88 tRNA(Leu), cytoplasmic + 2 tRNA(Trp), cytoplasmic + 18 tRNA(Met), cytoplasmic + 3 tRNA(Cys), cytoplasmic + 16 tRNA(His), cytoplasmic + 18 tRNA(Tyr), cytoplasmic + 48 tRNA(Ala), cytoplasmic + 22 tRNA(Asn), cytoplasmic + 39 tRNA(Gln), cytoplasmic + 36 tRNA(Gly), cytoplasmic + 89 tRNA(Lys), cytoplasmic + 29 tRNA(Phe), cytoplasmic + 27 tRNA(Pro), cytoplasmic + 60 tRNA(Ser), cytoplasmic + 38 tRNA(Thr), cytoplasmic + 57 tRNA(Asp), cytoplasmic + 37 s_1583 + 75 s_1591 + KLMA 20693 peptide  (cytoplasm)

16936. r_KLMA_20738_peptide_translation
   441 ATP + 882 H2O + 441 GTP + 6 Val-tRNA(Val) + 8 Ile-tRNA(Ile) + 14 Leu-tRNA(Leu) + 5 Met-tRNA(Met) + 6 His-tRNA(His) + 19 Ala-tRNA(Ala) + 6 Asn-tRNA(Asn) + 15 Gln-tRNA(Gln) + 14 Gly-tRNA(Gly) + 34 Lys-tRNA(Lys) + 6 Phe-tRNA(Phe) + 8 Pro-tRNA(Pro) + 15 Ser-tRNA(Ser) + 13 Thr-tRNA(Thr) + 15 Asp-tRNA(Asp) + 19 s_0428 + 17 s_0748 -> 882 H+ + 441 ADP + 882 phosphate + 441 GDP + 6 tRNA(Val), cytoplasmic + 8 tRNA(Ile), cytoplasmic + 14 tRNA(Leu), cytoplasmic + 5 tRNA(Met), cytoplasmic + 6 tRNA(His), cytoplasmic + 19 tRNA(Ala), cytoplasmic + 6 tRNA(Asn), cytoplasmic + 15 tRNA(Gln), cytoplasmic + 14 tRNA(Gly), cytoplasmic + 34 tRNA(Lys), cytoplasmic + 6 tRNA(Phe), cytoplasmic + 8 tRNA(Pro), cytoplasmic + 15 tRNA(Ser), cytoplasmic + 13 tRNA(Thr), cytoplasmic + 15 tRNA(Asp), cytoplasmic + 19 s_1583 + 17 s_1591 + KLMA 20738 peptide  (cytoplasm)

16937. r_KLMA_20739_peptide_translation
   1023 ATP + 2046 H2O + 1023 GTP + 36 Val-tRNA(Val) + 33 Ile-tRNA(Ile) + 52 Leu-tRNA(Leu) + 3 Trp-tRNA(Trp) + 10 Met-tRNA(Met) + 9 Cys-tRNA(Cys) + 18 His-tRNA(His) + 13 Tyr-tRNA(Tyr) + 30 Ala-tRNA(Ala) + 25 Asn-tRNA(Asn) + 28 Gln-tRNA(Gln) + 28 Gly-tRNA(Gly) + 34 Lys-tRNA(Lys) + 15 Phe-tRNA(Phe) + 14 Pro-tRNA(Pro) + 48 Ser-tRNA(Ser) + 46 Thr-tRNA(Thr) + 28 Asp-tRNA(Asp) + 14 s_0428 + 27 s_0748 -> 2046 H+ + 1023 ADP + 2046 phosphate + 1023 GDP + 36 tRNA(Val), cytoplasmic + 33 tRNA(Ile), cytoplasmic + 52 tRNA(Leu), cytoplasmic + 3 tRNA(Trp), cytoplasmic + 10 tRNA(Met), cytoplasmic + 9 tRNA(Cys), cytoplasmic + 18 tRNA(His), cytoplasmic + 13 tRNA(Tyr), cytoplasmic + 30 tRNA(Ala), cytoplasmic + 25 tRNA(Asn), cytoplasmic + 28 tRNA(Gln), cytoplasmic + 28 tRNA(Gly), cytoplasmic + 34 tRNA(Lys), cytoplasmic + 15 tRNA(Phe), cytoplasmic + 14 tRNA(Pro), cytoplasmic + 48 tRNA(Ser), cytoplasmic + 46 tRNA(Thr), cytoplasmic + 28 tRNA(Asp), cytoplasmic + 14 s_1583 + 27 s_1591 + KLMA 20739 peptide  (cytoplasm)

16938. r_KLMA_20742_peptide_translation
   477 ATP + 954 H2O + 477 GTP + 24 Val-tRNA(Val) + 16 Ile-tRNA(Ile) + 17 Leu-tRNA(Leu) + 7 Met-tRNA(Met) + Cys-tRNA(Cys) + 3 His-tRNA(His) + 7 Tyr-tRNA(Tyr) + 26 Ala-tRNA(Ala) + 6 Asn-tRNA(Asn) + 5 Gln-tRNA(Gln) + 17 Gly-tRNA(Gly) + 20 Lys-tRNA(Lys) + 8 Phe-tRNA(Phe) + 9 Pro-tRNA(Pro) + 11 Ser-tRNA(Ser) + 11 Thr-tRNA(Thr) + 8 Asp-tRNA(Asp) + 19 s_0428 + 23 s_0748 -> 954 H+ + 477 ADP + 954 phosphate + 477 GDP + 24 tRNA(Val), cytoplasmic + 16 tRNA(Ile), cytoplasmic + 17 tRNA(Leu), cytoplasmic + 7 tRNA(Met), cytoplasmic + tRNA(Cys), cytoplasmic + 3 tRNA(His), cytoplasmic + 7 tRNA(Tyr), cytoplasmic + 26 tRNA(Ala), cytoplasmic + 6 tRNA(Asn), cytoplasmic + 5 tRNA(Gln), cytoplasmic + 17 tRNA(Gly), cytoplasmic + 20 tRNA(Lys), cytoplasmic + 8 tRNA(Phe), cytoplasmic + 9 tRNA(Pro), cytoplasmic + 11 tRNA(Ser), cytoplasmic + 11 tRNA(Thr), cytoplasmic + 8 tRNA(Asp), cytoplasmic + 19 s_1583 + 23 s_1591 + KLMA 20742 peptide  (cytoplasm)

16939. r_KLMA_20760_peptide_translation
   2287 ATP + 4574 H2O + 2287 GTP + 75 Val-tRNA(Val) + 76 Ile-tRNA(Ile) + 119 Leu-tRNA(Leu) + 11 Trp-tRNA(Trp) + 24 Met-tRNA(Met) + 12 Cys-tRNA(Cys) + 20 His-tRNA(His) + 25 Tyr-tRNA(Tyr) + 74 Ala-tRNA(Ala) + 62 Asn-tRNA(Asn) + 49 Gln-tRNA(Gln) + 64 Gly-tRNA(Gly) + 79 Lys-tRNA(Lys) + 37 Phe-tRNA(Phe) + 53 Pro-tRNA(Pro) + 82 Ser-tRNA(Ser) + 49 Thr-tRNA(Thr) + 73 Asp-tRNA(Asp) + 52 s_0428 + 107 s_0748 -> 4574 H+ + 2287 ADP + 4574 phosphate + 2287 GDP + 75 tRNA(Val), cytoplasmic + 76 tRNA(Ile), cytoplasmic + 119 tRNA(Leu), cytoplasmic + 11 tRNA(Trp), cytoplasmic + 24 tRNA(Met), cytoplasmic + 12 tRNA(Cys), cytoplasmic + 20 tRNA(His), cytoplasmic + 25 tRNA(Tyr), cytoplasmic + 74 tRNA(Ala), cytoplasmic + 62 tRNA(Asn), cytoplasmic + 49 tRNA(Gln), cytoplasmic + 64 tRNA(Gly), cytoplasmic + 79 tRNA(Lys), cytoplasmic + 37 tRNA(Phe), cytoplasmic + 53 tRNA(Pro), cytoplasmic + 82 tRNA(Ser), cytoplasmic + 49 tRNA(Thr), cytoplasmic + 73 tRNA(Asp), cytoplasmic + 52 s_1583 + 107 s_1591 + KLMA 20760 peptide  (cytoplasm)

16940. r_KLMA_20762_peptide_translation
   215 ATP + 430 H2O + 215 GTP + 5 Val-tRNA(Val) + Ile-tRNA(Ile) + 7 Leu-tRNA(Leu) + 3 Met-tRNA(Met) + 5 Cys-tRNA(Cys) + 4 His-tRNA(His) + 4 Tyr-tRNA(Tyr) + 7 Ala-tRNA(Ala) + Asn-tRNA(Asn) + 10 Gln-tRNA(Gln) + 9 Gly-tRNA(Gly) + 23 Lys-tRNA(Lys) + 4 Phe-tRNA(Phe) + Pro-tRNA(Pro) + 4 Ser-tRNA(Ser) + 8 Thr-tRNA(Thr) + Asp-tRNA(Asp) + 7 s_0428 + 3 s_0748 -> 430 H+ + 215 ADP + 430 phosphate + 215 GDP + 5 tRNA(Val), cytoplasmic + tRNA(Ile), cytoplasmic + 7 tRNA(Leu), cytoplasmic + 3 tRNA(Met), cytoplasmic + 5 tRNA(Cys), cytoplasmic + 4 tRNA(His), cytoplasmic + 4 tRNA(Tyr), cytoplasmic + 7 tRNA(Ala), cytoplasmic + tRNA(Asn), cytoplasmic + 10 tRNA(Gln), cytoplasmic + 9 tRNA(Gly), cytoplasmic + 23 tRNA(Lys), cytoplasmic + 4 tRNA(Phe), cytoplasmic + tRNA(Pro), cytoplasmic + 4 tRNA(Ser), cytoplasmic + 8 tRNA(Thr), cytoplasmic + tRNA(Asp), cytoplasmic + 7 s_1583 + 3 s_1591 + KLMA 20762 peptide  (cytoplasm)

16941. r_KLMA_20783_peptide_translation
   231 ATP + 462 H2O + 231 GTP + 12 Val-tRNA(Val) + 6 Ile-tRNA(Ile) + 7 Leu-tRNA(Leu) + Trp-tRNA(Trp) + 4 Met-tRNA(Met) + Cys-tRNA(Cys) + 2 His-tRNA(His) + 6 Tyr-tRNA(Tyr) + 6 Ala-tRNA(Ala) + 7 Asn-tRNA(Asn) + 3 Gln-tRNA(Gln) + 8 Gly-tRNA(Gly) + 11 Lys-tRNA(Lys) + 5 Phe-tRNA(Phe) + 6 Pro-tRNA(Pro) + 13 Ser-tRNA(Ser) + 3 Thr-tRNA(Thr) + 9 s_0428 + 5 s_0748 -> 462 H+ + 231 ADP + 462 phosphate + 231 GDP + 12 tRNA(Val), cytoplasmic + 6 tRNA(Ile), cytoplasmic + 7 tRNA(Leu), cytoplasmic + tRNA(Trp), cytoplasmic + 4 tRNA(Met), cytoplasmic + tRNA(Cys), cytoplasmic + 2 tRNA(His), cytoplasmic + 6 tRNA(Tyr), cytoplasmic + 6 tRNA(Ala), cytoplasmic + 7 tRNA(Asn), cytoplasmic + 3 tRNA(Gln), cytoplasmic + 8 tRNA(Gly), cytoplasmic + 11 tRNA(Lys), cytoplasmic + 5 tRNA(Phe), cytoplasmic + 6 tRNA(Pro), cytoplasmic + 13 tRNA(Ser), cytoplasmic + 3 tRNA(Thr), cytoplasmic + 9 s_1583 + 5 s_1591 + KLMA 20783 peptide  (cytoplasm)

16942. r_KLMA_20810_peptide_translation
   1713 ATP + 3426 H2O + 1713 GTP + 62 Val-tRNA(Val) + 54 Ile-tRNA(Ile) + 102 Leu-tRNA(Leu) + 11 Trp-tRNA(Trp) + 13 Met-tRNA(Met) + 9 Cys-tRNA(Cys) + 17 His-tRNA(His) + 26 Tyr-tRNA(Tyr) + 34 Ala-tRNA(Ala) + 70 Asn-tRNA(Asn) + 34 Gln-tRNA(Gln) + 33 Gly-tRNA(Gly) + 60 Lys-tRNA(Lys) + 38 Phe-tRNA(Phe) + 29 Pro-tRNA(Pro) + 93 Ser-tRNA(Ser) + 63 Thr-tRNA(Thr) + 49 Asp-tRNA(Asp) + 18 s_0428 + 41 s_0748 -> 3426 H+ + 1713 ADP + 3426 phosphate + 1713 GDP + 62 tRNA(Val), cytoplasmic + 54 tRNA(Ile), cytoplasmic + 102 tRNA(Leu), cytoplasmic + 11 tRNA(Trp), cytoplasmic + 13 tRNA(Met), cytoplasmic + 9 tRNA(Cys), cytoplasmic + 17 tRNA(His), cytoplasmic + 26 tRNA(Tyr), cytoplasmic + 34 tRNA(Ala), cytoplasmic + 70 tRNA(Asn), cytoplasmic + 34 tRNA(Gln), cytoplasmic + 33 tRNA(Gly), cytoplasmic + 60 tRNA(Lys), cytoplasmic + 38 tRNA(Phe), cytoplasmic + 29 tRNA(Pro), cytoplasmic + 93 tRNA(Ser), cytoplasmic + 63 tRNA(Thr), cytoplasmic + 49 tRNA(Asp), cytoplasmic + 18 s_1583 + 41 s_1591 + KLMA 20810 peptide  (cytoplasm)

16943. r_KLMA_30059_peptide_translation
   2971 ATP + 5942 H2O + 2971 GTP + 76 Val-tRNA(Val) + 98 Ile-tRNA(Ile) + 182 Leu-tRNA(Leu) + 7 Trp-tRNA(Trp) + 33 Met-tRNA(Met) + 19 Cys-tRNA(Cys) + 20 His-tRNA(His) + 45 Tyr-tRNA(Tyr) + 81 Ala-tRNA(Ala) + 63 Asn-tRNA(Asn) + 42 Gln-tRNA(Gln) + 78 Gly-tRNA(Gly) + 84 Lys-tRNA(Lys) + 72 Phe-tRNA(Phe) + 54 Pro-tRNA(Pro) + 150 Ser-tRNA(Ser) + 82 Thr-tRNA(Thr) + 97 Asp-tRNA(Asp) + 59 s_0428 + 143 s_0748 -> 5942 H+ + 2971 ADP + 5942 phosphate + 2971 GDP + 76 tRNA(Val), cytoplasmic + 98 tRNA(Ile), cytoplasmic + 182 tRNA(Leu), cytoplasmic + 7 tRNA(Trp), cytoplasmic + 33 tRNA(Met), cytoplasmic + 19 tRNA(Cys), cytoplasmic + 20 tRNA(His), cytoplasmic + 45 tRNA(Tyr), cytoplasmic + 81 tRNA(Ala), cytoplasmic + 63 tRNA(Asn), cytoplasmic + 42 tRNA(Gln), cytoplasmic + 78 tRNA(Gly), cytoplasmic + 84 tRNA(Lys), cytoplasmic + 72 tRNA(Phe), cytoplasmic + 54 tRNA(Pro), cytoplasmic + 150 tRNA(Ser), cytoplasmic + 82 tRNA(Thr), cytoplasmic + 97 tRNA(Asp), cytoplasmic + 59 s_1583 + 143 s_1591 + KLMA 30059 peptide  (cytoplasm)

16944. r_KLMA_30060_peptide_translation
   475 ATP + 950 H2O + 475 GTP + 20 Val-tRNA(Val) + 12 Ile-tRNA(Ile) + 22 Leu-tRNA(Leu) + 2 Trp-tRNA(Trp) + 5 Met-tRNA(Met) + 3 Cys-tRNA(Cys) + 2 His-tRNA(His) + 8 Tyr-tRNA(Tyr) + 16 Ala-tRNA(Ala) + 7 Asn-tRNA(Asn) + 5 Gln-tRNA(Gln) + 13 Gly-tRNA(Gly) + 27 Lys-tRNA(Lys) + 9 Phe-tRNA(Phe) + 11 Pro-tRNA(Pro) + 15 Ser-tRNA(Ser) + 13 Thr-tRNA(Thr) + 12 Asp-tRNA(Asp) + 13 s_0428 + 22 s_0748 -> 950 H+ + 475 ADP + 950 phosphate + 475 GDP + 20 tRNA(Val), cytoplasmic + 12 tRNA(Ile), cytoplasmic + 22 tRNA(Leu), cytoplasmic + 2 tRNA(Trp), cytoplasmic + 5 tRNA(Met), cytoplasmic + 3 tRNA(Cys), cytoplasmic + 2 tRNA(His), cytoplasmic + 8 tRNA(Tyr), cytoplasmic + 16 tRNA(Ala), cytoplasmic + 7 tRNA(Asn), cytoplasmic + 5 tRNA(Gln), cytoplasmic + 13 tRNA(Gly), cytoplasmic + 27 tRNA(Lys), cytoplasmic + 9 tRNA(Phe), cytoplasmic + 11 tRNA(Pro), cytoplasmic + 15 tRNA(Ser), cytoplasmic + 13 tRNA(Thr), cytoplasmic + 12 tRNA(Asp), cytoplasmic + 13 s_1583 + 22 s_1591 + KLMA 30060 peptide  (cytoplasm)

16945. r_KLMA_30066_peptide_translation
   279 ATP + 558 H2O + 279 GTP + 17 Val-tRNA(Val) + 6 Ile-tRNA(Ile) + 11 Leu-tRNA(Leu) + 4 Trp-tRNA(Trp) + 2 Met-tRNA(Met) + 2 Tyr-tRNA(Tyr) + 19 Ala-tRNA(Ala) + 3 Asn-tRNA(Asn) + 7 Gln-tRNA(Gln) + 8 Gly-tRNA(Gly) + 16 Lys-tRNA(Lys) + 3 Phe-tRNA(Phe) + 4 Pro-tRNA(Pro) + 10 Ser-tRNA(Ser) + 8 Thr-tRNA(Thr) + 4 Asp-tRNA(Asp) + 10 s_0428 + 5 s_0748 -> 558 H+ + 279 ADP + 558 phosphate + 279 GDP + 17 tRNA(Val), cytoplasmic + 6 tRNA(Ile), cytoplasmic + 11 tRNA(Leu), cytoplasmic + 4 tRNA(Trp), cytoplasmic + 2 tRNA(Met), cytoplasmic + 2 tRNA(Tyr), cytoplasmic + 19 tRNA(Ala), cytoplasmic + 3 tRNA(Asn), cytoplasmic + 7 tRNA(Gln), cytoplasmic + 8 tRNA(Gly), cytoplasmic + 16 tRNA(Lys), cytoplasmic + 3 tRNA(Phe), cytoplasmic + 4 tRNA(Pro), cytoplasmic + 10 tRNA(Ser), cytoplasmic + 8 tRNA(Thr), cytoplasmic + 4 tRNA(Asp), cytoplasmic + 10 s_1583 + 5 s_1591 + KLMA 30066 peptide  (cytoplasm)

16946. r_KLMA_30083_peptide_translation
   415 ATP + 830 H2O + 415 GTP + 14 Val-tRNA(Val) + 6 Ile-tRNA(Ile) + 22 Leu-tRNA(Leu) + 4 Trp-tRNA(Trp) + 4 Met-tRNA(Met) + His-tRNA(His) + 4 Tyr-tRNA(Tyr) + 11 Ala-tRNA(Ala) + 10 Asn-tRNA(Asn) + 9 Gln-tRNA(Gln) + 10 Gly-tRNA(Gly) + 26 Lys-tRNA(Lys) + 2 Phe-tRNA(Phe) + 13 Pro-tRNA(Pro) + 14 Ser-tRNA(Ser) + 15 Thr-tRNA(Thr) + 12 Asp-tRNA(Asp) + 11 s_0428 + 19 s_0748 -> 830 H+ + 415 ADP + 830 phosphate + 415 GDP + 14 tRNA(Val), cytoplasmic + 6 tRNA(Ile), cytoplasmic + 22 tRNA(Leu), cytoplasmic + 4 tRNA(Trp), cytoplasmic + 4 tRNA(Met), cytoplasmic + tRNA(His), cytoplasmic + 4 tRNA(Tyr), cytoplasmic + 11 tRNA(Ala), cytoplasmic + 10 tRNA(Asn), cytoplasmic + 9 tRNA(Gln), cytoplasmic + 10 tRNA(Gly), cytoplasmic + 26 tRNA(Lys), cytoplasmic + 2 tRNA(Phe), cytoplasmic + 13 tRNA(Pro), cytoplasmic + 14 tRNA(Ser), cytoplasmic + 15 tRNA(Thr), cytoplasmic + 12 tRNA(Asp), cytoplasmic + 11 s_1583 + 19 s_1591 + KLMA 30083 peptide  (cytoplasm)

16947. r_KLMA_30115_peptide_translation
   655 ATP + 1310 H2O + 655 GTP + 31 Val-tRNA(Val) + 16 Ile-tRNA(Ile) + 25 Leu-tRNA(Leu) + 11 Trp-tRNA(Trp) + 6 Met-tRNA(Met) + Cys-tRNA(Cys) + 8 His-tRNA(His) + 9 Tyr-tRNA(Tyr) + 32 Ala-tRNA(Ala) + 20 Asn-tRNA(Asn) + 9 Gln-tRNA(Gln) + 23 Gly-tRNA(Gly) + 16 Lys-tRNA(Lys) + 11 Phe-tRNA(Phe) + 8 Pro-tRNA(Pro) + 32 Ser-tRNA(Ser) + 19 Thr-tRNA(Thr) + 23 Asp-tRNA(Asp) + 13 s_0428 + 14 s_0748 -> 1310 H+ + 655 ADP + 1310 phosphate + 655 GDP + 31 tRNA(Val), cytoplasmic + 16 tRNA(Ile), cytoplasmic + 25 tRNA(Leu), cytoplasmic + 11 tRNA(Trp), cytoplasmic + 6 tRNA(Met), cytoplasmic + tRNA(Cys), cytoplasmic + 8 tRNA(His), cytoplasmic + 9 tRNA(Tyr), cytoplasmic + 32 tRNA(Ala), cytoplasmic + 20 tRNA(Asn), cytoplasmic + 9 tRNA(Gln), cytoplasmic + 23 tRNA(Gly), cytoplasmic + 16 tRNA(Lys), cytoplasmic + 11 tRNA(Phe), cytoplasmic + 8 tRNA(Pro), cytoplasmic + 32 tRNA(Ser), cytoplasmic + 19 tRNA(Thr), cytoplasmic + 23 tRNA(Asp), cytoplasmic + 13 s_1583 + 14 s_1591 + KLMA 30115 peptide  (cytoplasm)

16948. r_KLMA_30116_peptide_translation
   399 ATP + 798 H2O + 399 GTP + 22 Val-tRNA(Val) + 10 Ile-tRNA(Ile) + 18 Leu-tRNA(Leu) + 6 Trp-tRNA(Trp) + 4 Met-tRNA(Met) + 3 Cys-tRNA(Cys) + 5 His-tRNA(His) + 3 Tyr-tRNA(Tyr) + 15 Ala-tRNA(Ala) + 10 Asn-tRNA(Asn) + 4 Gln-tRNA(Gln) + 15 Gly-tRNA(Gly) + 9 Lys-tRNA(Lys) + 7 Phe-tRNA(Phe) + 4 Pro-tRNA(Pro) + 21 Ser-tRNA(Ser) + 14 Thr-tRNA(Thr) + 12 Asp-tRNA(Asp) + 10 s_0428 + 7 s_0748 -> 798 H+ + 399 ADP + 798 phosphate + 399 GDP + 22 tRNA(Val), cytoplasmic + 10 tRNA(Ile), cytoplasmic + 18 tRNA(Leu), cytoplasmic + 6 tRNA(Trp), cytoplasmic + 4 tRNA(Met), cytoplasmic + 3 tRNA(Cys), cytoplasmic + 5 tRNA(His), cytoplasmic + 3 tRNA(Tyr), cytoplasmic + 15 tRNA(Ala), cytoplasmic + 10 tRNA(Asn), cytoplasmic + 4 tRNA(Gln), cytoplasmic + 15 tRNA(Gly), cytoplasmic + 9 tRNA(Lys), cytoplasmic + 7 tRNA(Phe), cytoplasmic + 4 tRNA(Pro), cytoplasmic + 21 tRNA(Ser), cytoplasmic + 14 tRNA(Thr), cytoplasmic + 12 tRNA(Asp), cytoplasmic + 10 s_1583 + 7 s_1591 + KLMA 30116 peptide  (cytoplasm)

16949. r_KLMA_30128_peptide_translation
   4303 ATP + 8606 H2O + 4303 GTP + 142 Val-tRNA(Val) + 147 Ile-tRNA(Ile) + 240 Leu-tRNA(Leu) + 22 Trp-tRNA(Trp) + 62 Met-tRNA(Met) + 26 Cys-tRNA(Cys) + 52 His-tRNA(His) + 92 Tyr-tRNA(Tyr) + 112 Ala-tRNA(Ala) + 116 Asn-tRNA(Asn) + 74 Gln-tRNA(Gln) + 68 Gly-tRNA(Gly) + 150 Lys-tRNA(Lys) + 106 Phe-tRNA(Phe) + 76 Pro-tRNA(Pro) + 178 Ser-tRNA(Ser) + 109 Thr-tRNA(Thr) + 156 Asp-tRNA(Asp) + 83 s_0428 + 140 s_0748 -> 8606 H+ + 4303 ADP + 8606 phosphate + 4303 GDP + 142 tRNA(Val), cytoplasmic + 147 tRNA(Ile), cytoplasmic + 240 tRNA(Leu), cytoplasmic + 22 tRNA(Trp), cytoplasmic + 62 tRNA(Met), cytoplasmic + 26 tRNA(Cys), cytoplasmic + 52 tRNA(His), cytoplasmic + 92 tRNA(Tyr), cytoplasmic + 112 tRNA(Ala), cytoplasmic + 116 tRNA(Asn), cytoplasmic + 74 tRNA(Gln), cytoplasmic + 68 tRNA(Gly), cytoplasmic + 150 tRNA(Lys), cytoplasmic + 106 tRNA(Phe), cytoplasmic + 76 tRNA(Pro), cytoplasmic + 178 tRNA(Ser), cytoplasmic + 109 tRNA(Thr), cytoplasmic + 156 tRNA(Asp), cytoplasmic + 83 s_1583 + 140 s_1591 + KLMA 30128 peptide  (cytoplasm)

16950. r_KLMA_30184_peptide_translation
   871 ATP + 1742 H2O + 871 GTP + 27 Val-tRNA(Val) + 29 Ile-tRNA(Ile) + 47 Leu-tRNA(Leu) + 13 Met-tRNA(Met) + 4 Cys-tRNA(Cys) + 7 His-tRNA(His) + 10 Tyr-tRNA(Tyr) + 23 Ala-tRNA(Ala) + 11 Asn-tRNA(Asn) + 15 Gln-tRNA(Gln) + 29 Gly-tRNA(Gly) + 43 Lys-tRNA(Lys) + 10 Phe-tRNA(Phe) + 23 Pro-tRNA(Pro) + 28 Ser-tRNA(Ser) + 24 Thr-tRNA(Thr) + 32 Asp-tRNA(Asp) + 22 s_0428 + 38 s_0748 -> 1742 H+ + 871 ADP + 1742 phosphate + 871 GDP + 27 tRNA(Val), cytoplasmic + 29 tRNA(Ile), cytoplasmic + 47 tRNA(Leu), cytoplasmic + 13 tRNA(Met), cytoplasmic + 4 tRNA(Cys), cytoplasmic + 7 tRNA(His), cytoplasmic + 10 tRNA(Tyr), cytoplasmic + 23 tRNA(Ala), cytoplasmic + 11 tRNA(Asn), cytoplasmic + 15 tRNA(Gln), cytoplasmic + 29 tRNA(Gly), cytoplasmic + 43 tRNA(Lys), cytoplasmic + 10 tRNA(Phe), cytoplasmic + 23 tRNA(Pro), cytoplasmic + 28 tRNA(Ser), cytoplasmic + 24 tRNA(Thr), cytoplasmic + 32 tRNA(Asp), cytoplasmic + 22 s_1583 + 38 s_1591 + KLMA 30184 peptide  (cytoplasm)

16951. r_KLMA_30190_peptide_translation
   765 ATP + 1530 H2O + 765 GTP + 19 Val-tRNA(Val) + 25 Ile-tRNA(Ile) + 33 Leu-tRNA(Leu) + 2 Trp-tRNA(Trp) + 17 Met-tRNA(Met) + 4 Cys-tRNA(Cys) + 6 His-tRNA(His) + 10 Tyr-tRNA(Tyr) + 30 Ala-tRNA(Ala) + 17 Asn-tRNA(Asn) + 26 Gln-tRNA(Gln) + 18 Gly-tRNA(Gly) + 31 Lys-tRNA(Lys) + 14 Phe-tRNA(Phe) + 19 Pro-tRNA(Pro) + 33 Ser-tRNA(Ser) + 28 Thr-tRNA(Thr) + 20 Asp-tRNA(Asp) + 17 s_0428 + 13 s_0748 -> 1530 H+ + 765 ADP + 1530 phosphate + 765 GDP + 19 tRNA(Val), cytoplasmic + 25 tRNA(Ile), cytoplasmic + 33 tRNA(Leu), cytoplasmic + 2 tRNA(Trp), cytoplasmic + 17 tRNA(Met), cytoplasmic + 4 tRNA(Cys), cytoplasmic + 6 tRNA(His), cytoplasmic + 10 tRNA(Tyr), cytoplasmic + 30 tRNA(Ala), cytoplasmic + 17 tRNA(Asn), cytoplasmic + 26 tRNA(Gln), cytoplasmic + 18 tRNA(Gly), cytoplasmic + 31 tRNA(Lys), cytoplasmic + 14 tRNA(Phe), cytoplasmic + 19 tRNA(Pro), cytoplasmic + 33 tRNA(Ser), cytoplasmic + 28 tRNA(Thr), cytoplasmic + 20 tRNA(Asp), cytoplasmic + 17 s_1583 + 13 s_1591 + KLMA 30190 peptide  (cytoplasm)

16952. r_KLMA_30219_peptide_translation
   497 ATP + 994 H2O + 497 GTP + 25 Val-tRNA(Val) + 23 Ile-tRNA(Ile) + 24 Leu-tRNA(Leu) + 8 Met-tRNA(Met) + 3 Cys-tRNA(Cys) + His-tRNA(His) + 5 Tyr-tRNA(Tyr) + 15 Ala-tRNA(Ala) + 18 Asn-tRNA(Asn) + 17 Gln-tRNA(Gln) + 7 Gly-tRNA(Gly) + 30 Lys-tRNA(Lys) + 4 Phe-tRNA(Phe) + 7 Pro-tRNA(Pro) + 16 Ser-tRNA(Ser) + 10 Thr-tRNA(Thr) + 11 Asp-tRNA(Asp) + 7 s_0428 + 17 s_0748 -> 994 H+ + 497 ADP + 994 phosphate + 497 GDP + 25 tRNA(Val), cytoplasmic + 23 tRNA(Ile), cytoplasmic + 24 tRNA(Leu), cytoplasmic + 8 tRNA(Met), cytoplasmic + 3 tRNA(Cys), cytoplasmic + tRNA(His), cytoplasmic + 5 tRNA(Tyr), cytoplasmic + 15 tRNA(Ala), cytoplasmic + 18 tRNA(Asn), cytoplasmic + 17 tRNA(Gln), cytoplasmic + 7 tRNA(Gly), cytoplasmic + 30 tRNA(Lys), cytoplasmic + 4 tRNA(Phe), cytoplasmic + 7 tRNA(Pro), cytoplasmic + 16 tRNA(Ser), cytoplasmic + 10 tRNA(Thr), cytoplasmic + 11 tRNA(Asp), cytoplasmic + 7 s_1583 + 17 s_1591 + KLMA 30219 peptide  (cytoplasm)

16953. r_KLMA_30222_peptide_translation
   957 ATP + 1914 H2O + 957 GTP + 35 Val-tRNA(Val) + 24 Ile-tRNA(Ile) + 26 Leu-tRNA(Leu) + 7 Trp-tRNA(Trp) + 14 Met-tRNA(Met) + 3 Cys-tRNA(Cys) + 20 His-tRNA(His) + 18 Tyr-tRNA(Tyr) + 24 Ala-tRNA(Ala) + 32 Asn-tRNA(Asn) + 17 Gln-tRNA(Gln) + 21 Gly-tRNA(Gly) + 43 Lys-tRNA(Lys) + 18 Phe-tRNA(Phe) + 15 Pro-tRNA(Pro) + 37 Ser-tRNA(Ser) + 28 Thr-tRNA(Thr) + 34 Asp-tRNA(Asp) + 34 s_0428 + 28 s_0748 -> 1914 H+ + 957 ADP + 1914 phosphate + 957 GDP + 35 tRNA(Val), cytoplasmic + 24 tRNA(Ile), cytoplasmic + 26 tRNA(Leu), cytoplasmic + 7 tRNA(Trp), cytoplasmic + 14 tRNA(Met), cytoplasmic + 3 tRNA(Cys), cytoplasmic + 20 tRNA(His), cytoplasmic + 18 tRNA(Tyr), cytoplasmic + 24 tRNA(Ala), cytoplasmic + 32 tRNA(Asn), cytoplasmic + 17 tRNA(Gln), cytoplasmic + 21 tRNA(Gly), cytoplasmic + 43 tRNA(Lys), cytoplasmic + 18 tRNA(Phe), cytoplasmic + 15 tRNA(Pro), cytoplasmic + 37 tRNA(Ser), cytoplasmic + 28 tRNA(Thr), cytoplasmic + 34 tRNA(Asp), cytoplasmic + 34 s_1583 + 28 s_1591 + KLMA 30222 peptide  (cytoplasm)